ModelinRefCondition_adocbl_c (bgoli/cbmpy-dev): Pentose phosphate pathway
Organism: an organism or community that the file does not name
12 reactions.
The model file names no subsystems; reactions are grouped by the subsystem or pathway that their identifiers have in BiGG, VMH, KEGG or MetaCyc, so a group may be only a fragment of its pathway.

- D-Glucose 6-phosphate + Nicotinamide adenine dinucleotide phosphate => H+ + Nicotinamide adenine dinucleotide phosphate - reduced + 6-phospho-D-glucono-1,5-lactone in the cytosol. beta-D-Glucose-6-phosphate_NADP+ 1-oxoreductase (EC 1.1.1.363, 1.1.1.49), no gene assigned.
- H2O + 6-phospho-D-glucono-1,5-lactone => H+ + 6-Phospho-D-gluconate in the cytosol. 6-phosphogluconolactonase (EC 3.1.1.31), no gene assigned.
- Nicotinamide adenine dinucleotide phosphate + 6-Phospho-D-gluconate => CO2 + Nicotinamide adenine dinucleotide phosphate - reduced + D-Ribulose 5-phosphate in the cytosol. phosphogluconate dehydrogenase (EC 1.1.1.351, 1.1.1.44), no gene assigned.
- alpha-D-Ribose 5-phosphate <=> D-Ribulose 5-phosphate in the cytosol. ribose-5-phosphate isomerase (EC 5.3.1.6), no gene assigned.
- D-Ribulose 5-phosphate <=> D-Xylulose 5-phosphate in the cytosol. ribulose 5-phosphate 3-epimerase (EC 5.1.3.1), no gene assigned.
- alpha-D-Ribose 5-phosphate + D-Xylulose 5-phosphate <=> Glyceraldehyde 3-phosphate + Sedoheptulose 7-phosphate in the cytosol. transketolase (EC 2.2.1.1), no gene assigned.
- Glyceraldehyde 3-phosphate + Sedoheptulose 7-phosphate <=> D-Erythrose 4-phosphate + D-Fructose 6-phosphate in the cytosol. transaldolase (EC 2.2.1.2), no gene assigned.
- Sedoheptulose 1,7-bisphosphate <=> D-Erythrose 4-phosphate + Dihydroxyacetone phosphate in the cytosol. Sedoheptulose 1,7-bisphosphate D-glyceraldehyde-3-phosphate-lyase (EC 4.1.2, 4.1.2.13), no gene assigned.
- D-Erythrose 4-phosphate + D-Xylulose 5-phosphate <=> Glyceraldehyde 3-phosphate + D-Fructose 6-phosphate in the cytosol. transketolase(2) (EC 2.2.1.1), no gene assigned.
- ATP + Sedoheptulose 7-phosphate => ADP + H+ + Sedoheptulose 1,7-bisphosphate in the cytosol. phosphofructokinase (s7p) (EC 2.7.1, 2.7.1.11), no gene assigned.
- H2O + Sedoheptulose 1,7-bisphosphate => Phosphate + Sedoheptulose 7-phosphate in the cytosol. sedoheptulose-bisphosphatase (EC 3.1.3.11, 3.1.3.37), no gene assigned.
- D-Glucose 6-phosphate + Nicotinamide adenine dinucleotide phosphate => H+ + Nicotinamide adenine dinucleotide phosphate - reduced + 6-phospho-D-glucono-1,5-lactone in the cytosol. glucose 6-phosphate dehydrogenase, no gene assigned.